Pathway: Nucleotide metabolism - Methanosarcina hadiensis
KEGG pathway mhab01232
Organism: Methanosarcina hadiensis (Prokaryotes > Archaea > Methanobacteriota > Methanosarcina)
The steps and any description are KEGG's general ones. This genome's genes are matched to them by orthology.
Only part of this genome's gene assignments is listed here.
Class: Pathway map

## Pyrimidine ribonucleotide biosynthesis, UMP => UDP/UTP,CDP/CTP (module M00052, complete in this genome)
(1) UMP <=> UDP. ATP + UMP <=> ADP + UDP (R00158, EC 2.7.4.22). Catalysed by uridylate kinase: pyrH (RSJ42_17565).
(2) UDP <=> UTP. ATP + UDP <=> ADP + UTP (R00156, EC 2.7.4.6). Catalysed by nucleoside-diphosphate kinase: ndk (RSJ42_10125).
(3) UTP => CTP. ATP + UTP + Ammonia <=> ADP + Orthophosphate + CTP (R00571, EC 6.3.4.2). Catalysed by CTP synthase: pyrG (RSJ42_03865). Alternatively: ATP + UTP + L-Glutamine + H2O <=> ADP + Orthophosphate + CTP + L-Glutamate (R00573, EC 6.3.4.2). Catalysed by CTP synthase: pyrG.
(4) CTP <=> CDP. ATP + CDP <=> ADP + CTP (R00570, EC 2.7.4.6). Catalysed by nucleoside-diphosphate kinase: ndk.

## Adenine ribonucleotide biosynthesis, IMP => ADP,ATP (module M00049, complete in this genome)
(1) IMP => N6-(1,2-Dicarboxyethyl)-AMP. Reaction R01135.
(2) N6-(1,2-Dicarboxyethyl)-AMP => AMP. N6-(1,2-Dicarboxyethyl)-AMP <=> Fumarate + AMP (R01083, EC 4.3.2.2). Catalysed by adenylosuccinate lyase: purB (RSJ42_14075).
(3) AMP <=> ADP. Reaction R00127 or R00333.
(4) ADP <=> ATP. ATP + NDP <=> ADP + Nucleoside triphosphate (R00331, EC 2.7.4.6). Catalysed by nucleoside-diphosphate kinase: ndk.

## Deoxyribonucleotide biosynthesis, ADP/GDP/CDP/UDP => dATP/dGTP/dCTP/dUTP (module M00053, partly present)
(1) ADP => dADP. Reaction R02017.
(2) dADP <=> dATP. ATP + dADP <=> ADP + dATP (R01137, EC 2.7.4.6). Catalysed by nucleoside-diphosphate kinase: ndk.
(3) New starting compound: GDP => dGDP. Reaction R02019.
(4) dGDP <=> dGTP. ATP + dGDP <=> ADP + dGTP (R01857, EC 2.7.4.6). Catalysed by nucleoside-diphosphate kinase: ndk.
(5) New starting compound: CDP => dCDP. Reaction R02024.
(6) dCDP <=> dCTP. ATP + dCDP <=> ADP + dCTP (R02326, EC 2.7.4.6). Catalysed by nucleoside-diphosphate kinase: ndk.
(7) New starting compound: UDP <=> dUDP. Reaction R02018.
(8) dUDP <=> dUTP. ATP + dUDP <=> ADP + dUTP (R02331, EC 2.7.4.6). Catalysed by nucleoside-diphosphate kinase: ndk.

## Further reactions
dTMP => dTDP. ATP + dTMP <=> ADP + dTDP (R02094, EC 2.7.4.9). Catalysed by dTMP kinase: tmk (RSJ42_14945).
dTDP <=> dTTP. ATP + dTDP <=> ADP + dTTP (R02093, EC 2.7.4.6). Catalysed by nucleoside-diphosphate kinase: ndk.
IMP => Inosine. IMP + H2O <=> Inosine + Orthophosphate (R01126, EC 3.1.3.5). Catalysed by 5'/3'-nucleotidase: surE (RSJ42_16395).
AMP => Adenosine. AMP + H2O <=> Adenosine + Orthophosphate (R00183, EC 3.1.3.5). Catalysed by 5'/3'-nucleotidase: surE.
GDP <=> GTP. ATP + GDP <=> ADP + GTP (R00330, EC 2.7.4.6). Catalysed by nucleoside-diphosphate kinase: ndk.
GMP => Guanosine. GMP + H2O <=> Guanosine + Orthophosphate (R01227, EC 3.1.3.5). Catalysed by 5'/3'-nucleotidase: surE.
Adenine <=> AMP. AMP + Diphosphate <=> Adenine + 5-Phospho-alpha-D-ribose 1-diphosphate (R00190, EC 2.4.2.7). Catalysed by adenine phosphoribosyltransferase: hpt (RSJ42_00315).
Adenine => Hypoxanthine. Adenine + H2O <=> Hypoxanthine + Ammonia (R01244, EC 3.5.4.2). Catalysed by adenine deaminase: ade (RSJ42_06965).
dGMP => Deoxyguanosine. dGMP + H2O <=> Deoxyguanosine + Orthophosphate (R01968, EC 3.1.3.5). Catalysed by 5'/3'-nucleotidase: surE.
UMP => Uridine. UMP + H2O <=> Uridine + Orthophosphate (R00963, EC 3.1.3.5). Catalysed by 5'/3'-nucleotidase: surE.
CMP => Cytidine. CMP + H2O <=> Cytidine + Orthophosphate (R00511, EC 3.1.3.5). Catalysed by 5'/3'-nucleotidase: surE.
dCMP => dUMP. dCMP + H2O <=> dUMP + Ammonia (R01663, EC 3.5.4.12). Catalysed by dCMP deaminase: RSJ42_16575.
dUMP => dUDP. ATP + dUMP <=> ADP + dUDP (R02098, EC 2.7.4.9). Catalysed by dTMP kinase: tmk.
dUMP => Deoxyuridine. dUMP + H2O <=> Deoxyuridine + Orthophosphate (R02102, EC 3.1.3.5). Catalysed by 5'/3'-nucleotidase: surE.
dCMP => Deoxycytidine. dCMP + H2O <=> Deoxycytidine + Orthophosphate (R01664, EC 3.1.3.5). Catalysed by 5'/3'-nucleotidase: surE.
dTMP => Thymidine. dTMP + H2O <=> Thymidine + Orthophosphate (R01569, EC 3.1.3.5). Catalysed by 5'/3'-nucleotidase: surE.
Xanthosine 5'-phosphate => Xanthosine. Xanthosine 5'-phosphate + H2O <=> Xanthosine + Orthophosphate (R02719, EC 3.1.3.5). Catalysed by 5'/3'-nucleotidase: surE.
ATP => dATP. ATP + Formate <=> dATP + CO2 + H2O (R11634, EC 1.1.98.6). Catalysed by ribonucleoside-triphosphate reductase (formate): nrdD (RSJ42_16265).
GTP => dGTP. GTP + Formate <=> dGTP + CO2 + H2O (R11633, EC 1.1.98.6). Catalysed by ribonucleoside-triphosphate reductase (formate): nrdD.
UTP => dUTP. UTP + Formate <=> dUTP + CO2 + H2O (R11635, EC 1.1.98.6). Catalysed by ribonucleoside-triphosphate reductase (formate): nrdD.
CTP => dCTP. CTP + Formate <=> dCTP + CO2 + H2O (R11636, EC 1.1.98.6). Catalysed by ribonucleoside-triphosphate reductase (formate): nrdD.
dIDP <=> dITP. ATP + dIDP <=> ADP + dITP (R03530, EC 2.7.4.6). Catalysed by nucleoside-diphosphate kinase: ndk.
2'-Deoxyinosine 5'-phosphate => Deoxyinosine. 2'-Deoxyinosine 5'-phosphate + H2O <=> Deoxyinosine + Orthophosphate (R12958, EC 3.1.3.5). Catalysed by 5'/3'-nucleotidase: surE.
IDP <=> ITP. ATP + IDP <=> ADP + ITP (R00722, EC 2.7.4.6). Catalysed by nucleoside-diphosphate kinase: ndk.
dAMP => Deoxyadenosine. dAMP + H2O <=> Deoxyadenosine + Orthophosphate (R02088, EC 3.1.3.5). Catalysed by 5'/3'-nucleotidase: surE.

## Modules complete in this genome
Adenine ribonucleotide biosynthesis, IMP => ADP,ATP (M00049)
Pyrimidine ribonucleotide biosynthesis, UMP => UDP/UTP,CDP/CTP (M00052)
